Cysteine and methionine metabolism in Companilactobacillus farciminis
Subsystem of Lactobacillus farciminis strain CNCM-I-3699-S (Tjmoutinho/Lactobacillus), a genome-scale metabolic model of Companilactobacillus farciminis. It holds 13 reactions and 13 genes.
The model file names no subsystems; reactions are grouped by the subsystem or pathway that their identifiers have in BiGG, VMH, KEGG or MetaCyc, so a group may be only a fragment of its pathway.

1. acetyl-CoA:L-serine O-acetyltransferase (rxn00423_c), EC 2.3.1.30
   Acetyl-CoA + L-Serine => CoA + O-Acetyl-L-serine  (cytosol)
   Genes: 1612_._27_._peg_._2385

2. O3-acetyl-L-serine:hydrogen-sulfide 2-amino-2-carboxyethyltransferase (rxn00649_c), EC 2.5.1.47, 2.5.1.65
   H2S + O-Acetyl-L-serine => Acetate + L-Cysteine  (cytosol)
   Genes: 1612_._27_._peg_._1410

3. L-Cysteine hydrogen-sulfide-lyase (deaminating; pyruvate-forming) (rxn00566_c), EC 4.1.99.1, 4.4.1.1, 4.4.1.28
   H2O + L-Cysteine => NH3 + Pyruvate + H+ + H2S  (cytosol)
   Genes: 1612_._27_._peg_._909

4. Methylthioadenosine methylthioribohydrolase (rxn01021_c), EC 3.2.2.16, 3.2.2.9
   H2O + 5-Methylthioadenosine <=> Adenine + 5-Methylthio-D-ribose  (cytosol)
   Genes: 1612_._27_._peg_._2239 and 1612_._27_._peg_._2239

5. S-Adenosyl-L-homocysteine homocysteinylribohydrolase (rxn00143_c), EC 3.2.2.9
   H2O + S-Adenosyl-homocysteine <=> Adenine + S-Ribosylhomocysteine  (cytosol)
   Genes: 1612_._27_._peg_._2239 and 1612_._27_._peg_._2239

6. Acetyl-CoA:L-homoserine O-acetyltransferase (rxn01303_c), EC 2.3.1.31
   Acetyl-CoA + L-Homoserine => CoA + O-Acetyl-L-homoserine  (cytosol)
   Genes: 1612_._27_._peg_._641

7. 3-Mercaptolactate:NAD+ oxidoreductase (rxn02228_c), EC 1.1.1.27
   NAD + 3-Mercaptolactate <=> NADH + H+ + Mercaptopyruvate  (cytosol)
   Genes: 1612_._27_._peg_._380 or 1612_._27_._peg_._556 or 1612_._27_._peg_._558

8. Succinyl-CoA:L-homoserine O-succinyltransferase (rxn01304_c), EC 2.3.1.46
   Succinyl-CoA + L-Homoserine => CoA + O-Succinyl-L-homoserine  (cytosol)
   Genes: 1612_._27_._peg_._1411

9. S-Adenosyl-L-methionine:L-homocysteine S-methyltransferase (rxn00452_c), EC 2.1.1.10
   S-Adenosyl-L-methionine + Homocysteine => S-Adenosyl-homocysteine + L-Methionine + H+  (cytosol)
   Genes: 1612_._27_._peg_._657

10. S-Adenosyl-L-homocysteine hydrolase (rxn00141_c), EC 3.3.1.1
   H2O + S-Adenosyl-homocysteine <=> Homocysteine + Adenosine  (cytosol)
   Genes: 1612_._27_._peg_._1082

11. 5-Methyltetrahydropteroyltri-L-glutamate:L-homocysteine S-methyltransferase (rxn03052_c), EC 2.1.1.14
   Homocysteine + 5-Methyltetrahydropteroyltri-L-glutamate <=> L-Methionine + Tetrahydropteroyltri-L-glutamate  (cytosol)
   Genes: 1612_._27_._peg_._1205

12. ATP:L-methionine S-adenosyltransferase (rxn00126_c), EC 2.5.1.6
   H2O + ATP + L-Methionine => Phosphate + PPi + S-Adenosyl-L-methionine + H+  (cytosol)
   Genes: 1612_._27_._peg_._1568

13. 5-Methyltetrahydrofolate:L-homocysteine S-methyltransferase (rxn00693_c), EC 2.1.1.13
   Homocysteine + 5-Methyltetrahydrofolate => L-Methionine + Tetrahydrofolate  (cytosol)